cytokinins 7-N-glucoside biosynthesis in an organism or community that the file does not name
Subsystem of metaCycRxns (SysBioChalmers/RAVEN), a genome-scale metabolic model of an organism or community that the file does not name. It holds 7 reactions.

- UDP-glucose + O-beta-D-Glucosylzeatin → trans-zeatin-O-glucoside-7-N-glucoside + H+ + UDP. RXN-4736, no gene assigned. PMID 15342621.
- UDP-glucose + cis-Zeatin → cis-zeatin-7-N-glucoside + H+ + UDP. RXN-4733, no gene assigned. PMID 15342621.
- UDP-glucose + Kinetin → kinetin-7-N-glucoside + H+ + UDP. RXN-4731, no gene assigned. PMID 15342621.
- UDP-glucose + N-Benzyladenine → benzyladenine-7-N-glucoside + H+ + UDP. RXN-4729, no gene assigned. PMID 15342621.
- UDP-glucose + N6-Dimethylallyladenine → isopentenyladenine-7-N-glucoside + H+ + UDP. RXN-4727, no gene assigned. PMID 15342621.
- UDP-glucose + Dihydrozeatin → dihydrozeatin-7-N-glucose + H+ + UDP. RXN-4724, no gene assigned. PMID 15342621.
- UDP-glucose + Zeatin → trans-zeatin-7-N-glucoside + H+ + UDP. RXN-4721, no gene assigned. PMID 15342621.